# Cardiolipin Biosynthesis CL(18:1(9Z)/16:1(9Z)/20:5(5Z,8Z,11Z,14Z,17Z)/18:1(9Z)) (SMP0291803, PW297428)

Organism: Mus musculus
Category: Metabolite Pathway / Metabolic
Propagated by homology from PW216054

## Reactions among these elements
1. Dihydroxyacetone phosphate + NADH => Glycerol 3-phosphate + NAD; catalysed by Glycerol-3-phosphate dehydrogenase [NAD(+)], cytoplasmic (Gpd1)
2. Oleoyl-CoA + Glycerol 3-phosphate => Coenzyme A + LysoPA(18:1(9Z)/0:0); catalysed by Glycerol-3-phosphate acyltransferase (Gpam), glycerol-3-phosphate acyltransferase
3. LysoPA(18:1(9Z)/0:0) + Palmitoleyl-CoA => PA(18:1(9Z)/16:1(9Z)) + Coenzyme A; catalysed by 1-Acyl-sn-glycerol-3-phosphate acyltransferase epsilon (Agpat5)
4. Cytidine triphosphate + PA(18:1(9Z)/16:1(9Z)) => Pyrophosphate + CDP-DG(18:1(9Z)/16:1(9Z)); catalysed by Phosphatidate cytidylyltransferase 2 (Cds2)
5. CDP-DG(18:1(9Z)/16:1(9Z)) + Glycerol 3-phosphate => PGP(18:1(9Z)/16:1(9Z)) + Cytidine monophosphate; catalysed by CDP-diacylglycerol--glycerol-3-phosphate 3-phosphatidyltransferase, mitochondrial (Pgs1)

## Proteins
Glycerol-3-phosphate dehydrogenase [NAD(+)], cytoplasmic (Gpd1, P13707); Glycerol-3-phosphate dehydrogenase [NAD(+)], cytoplasmic (Gpd1, Q5DTS5); 1-Acyl-sn-glycerol-3-phosphate acyltransferase epsilon (Agpat5, Q9D1E8); 1-acyl-sn-glycerol-3-phosphate acyltransferase epsilon (Agpat5, Q8CGN6); Phosphatidate cytidylyltransferase 2 (Cds2, Q99L43); Phosphatidate cytidylyltransferase 2 (Cds2, Q6NSU1); CDP-diacylglycerol--glycerol-3-phosphate 3-phosphatidyltransferase, mitochondrial (Pgs1, Q8BHF7); CDP-diacylglycerol--glycerol-3-phosphate 3-phosphatidyltransferase, mitochondrial (Pgs1, Q8R4R7); Phosphatidylglycerophosphatase and protein-tyrosine phosphatase 1 (Ptpmt1, Q66GT5); Phosphatidylglycerophosphatase and protein-tyrosine phosphatase 1 (Ptpmt1, Q9D622); Glycerol-3-phosphate acyltransferase; Cardiolipin synthase

## Genes in the diagram
Gpam, Crls1

## Metabolites
CDP-DG(18:1(9Z)/16:1(9Z)); Coenzyme A; Cytidine monophosphate; Cytidine triphosphate; Dihydroxyacetone phosphate; Glycerol 3-phosphate; Hydrogen Ion; LysoPA(18:1(9Z)/0:0); NAD; NADH; Oleoyl-CoA; PA(18:1(9Z)/16:1(9Z)); Palmitoleyl-CoA; PG(16:0/16:0); PGP(18:1(9Z)/16:1(9Z)); Phosphate; Pyrophosphate; Water

## Summary
Cardiolipin (CL) is an important component of the inner mitochondrial membrane where it constitutes about 20% of the total lipid composition. It is essential for the optimal function of numerous enzymes that are involved in mitochondrial energy metabolism (Wikipedia). Cardiolipin biosynthesis occurs mainly in the mitochondria, but there also exists an alternative synthesis route for CDP-diacylglycerol that takes place in the endoplasmic reticulum. This second route may supplement this pathway. All membrane-localized enzymes are coloured dark green in the image. First, dihydroxyacetone phosphate (or glycerone phosphate) from glycolysis is used by the cytosolic enzyme glycerol-3-phosphate dehydrogenase [NAD(+)] to synthesize sn-glycerol 3-phosphate. Second, the mitochondrial outer membrane enzyme glycerol-3-phosphate acyltransferase esterifies an acyl-group to the sn-1 position of sn-glycerol 3-phosphate to form 1-acyl-sn-glycerol 3-phosphate (lysophosphatidic acid or LPA). Third, the enzyme 1-acyl-sn-glycerol-3-phosphate acyltransferase converts LPA into phosphatidic acid (PA or 1,2-diacyl-sn-glycerol 3-phosphate) by esterifying an acyl-group to the sn-2 position of the glycerol backbone. PA is then transferred to the inner mitochondrial membrane to continue cardiolipin synthesis. Fourth, magnesium-dependent phosphatidate cytidylyltransferase catalyzes the conversion of PA into CDP-diacylglycerol. Fifth, CDP-diacylglycerol--glycerol-3-phosphate 3-phosphatidyltransferase synthesizes phosphatidylglycerophosphate (PGP). Sixth, phosphatidylglycerophosphatase and protein-tyrosine phosphatase dephosphorylates PGP to form phosphatidylglycerol (PG). Last, cardiolipin synthase catalyzes the synthesis of cardiolipin by transferring a phosphatidyl group from a second CDP-diacylglycerol to PG. It requires a divalent metal cation cofactor.

## References
PMID 3027100, PMID 3755721, PMID 3015943, PMID 1721057, PMID 16682971, PMID 16141072